ArabidopsisCoreModel (emilpaulitz/PCM): genome-scale metabolic model of Arabidopsis thaliana
File day_acy.xml in the GitHub repository emilpaulitz/PCM.

The model has 1412 reactions, 1167 metabolites and 1194 genes. Metabolites by compartment: chloroplast 772, cytosol 177, mitochondrion 72, periplasm 54, peroxisome 36, thylakoidMembrane 28, carboxysome 10, cytosolicMembrane 10, thylakoidLumen 7, intermembraneSpace 1.
The model file names no subsystems; reactions are grouped by the subsystem or pathway that their identifiers have in BiGG, VMH, KEGG or MetaCyc, so a group may be only a fragment of its pathway.

Subsystems (reactions, genes):
- Reactions with no subsystem: 245, 249
- transport: 126, 0
- Transport: 99, 170
- export: 88, 0
- Cell Envelope Biosynthesis: 68, 31
- Cofactor and Prosthetic Group Biosynthesis: 65, 63
- Transport, Outer Membrane Porin: 43, 10
- Nucleotide Salvage Pathway: 38, 28
- Arginine and proline metabolism: 30, 25
- Glycolysis / Gluconeogenesis: 27, 47
- Glycerophospholipid metabolism: 24, 6
- Transport, Inner Membrane: 23, 27
- tRNA charging: 19, 22
- Alternate Carbon Metabolism: 19, 18
- Porphyrin and chlorophyll metabolism: 19, 18
- nucleotide metabolism: 18, 16
- Purine and Pyrimidine Biosynthesis: 18, 19
- Tyrosine, Tryptophan, and Phenylalanine Metabolism: 17, 18
- Exchange and demand reactions: 13, 0
- Oxidative Phosphorylation: 13, 48
- Inorganic Ion Transport and Metabolism: 12, 46
- Pentose phosphate pathway: 12, 13
- Folate Metabolism: 12, 10
- Histidine metabolism: 11, 12
- Carotenoid biosynthesis: 11, 6
- Valine, leucine, and isoleucine metabolism: 11, 8
- proline synthesis: 10, 7
- Threonine and Lysine Metabolism: 10, 10
- Sulfolipid Biosynthesis: 10, 2
- photorespiration: 8, 17
- pyruvate metabolism: 8, 12
- import: 8, 0
- Galactolipids metabolism: 8, 1
- Citric Acid Cycle: 7, 7
- Citrate cycle (TCA cycle): 6, 20
- Pyruvate metabolism: 6, 5
- Glutamate metabolism: 6, 10
- Ubiquinone and other pterpenoids biosynthesis: 6, 4
- tricarboxylic acid cycle: 5, 14
- Glycine, serine and threonine metabolism: 5, 7
- glutamate degradation: 5, 9
- Cysteine Metabolism: 5, 6
- Methionine Metabolism: 5, 3
- Alanine and Aspartate Metabolism: 5, 6
- Photosynthesis: 5, 10
- Glyoxylate and dicarboxylate metabolism: 5, 8
- Lipopolysaccharide Biosynthesis / Recycling: 5, 5
- sucrose synthesis: 4, 4
- aspartate synthesis: 4, 8
- cysteine synthesis: 4, 11
- glutamate synthesis: 4, 5
- proline degradation: 4, 3
- biomass reaction: 4, 0
- Terpenoid backbone biosynthesis: 4, 3
- Starch and sucrose metabolism: 4, 4
- sucrose degradation: 3, 9
- cellulose synthesis: 3, 10
- gluconeogenesis: 3, 9
- glycolysis: 3, 14
- pyruvate decarboxylation: 3, 5
- oxidative phosphorylation: 3, 47
- Purine metabolism: 3, 17
- ADN salvage: 3, 8
- methionine synthesis: 3, 8
- GMP synthesis: 3, 4
- UMP synthesis: 3, 2
- Vitamins and Cofactor Biosynthesis: 3, 2
- Fructose and mannose metabolism: 3, 5
- Methylglyoxal Metabolism: 3, 4
- Membrane Lipid Metabolism: 3, 4
- starch degradation: 2, 3
- Methane metabolism: 2, 6
- trehalose synthesis: 2, 13
- pyrophosphate recycling: 2, 8
- nitrate assimilation: 2, 2
- alanine synthesis: 2, 5
- glutamine synthesis: 2, 5
- glycine synthesis: 2, 6
- maintenance: 2, 0
- Tyrosine metabolism: 2, 2
- Glycine, serine, alanine, and threonine metabolism: 2, 2
- Heme Degradation: 2, 3
- Nitrogen metabolism: 2, 2
- cyanophycin metabolism: 2, 2
- Pyrimidine metabolism: 2, 3
- Riboflavin metabolism: 2, 2
- Polyprenyl Metabolism: 2, 1
- Photorespiration/Glyoxylate Degredation: 2, 2
- Central Metabolism: 2, 3
- Galactose metabolism: 2, 1
- Glycine and Serine Metabolism: 2, 2
- Glyoxylate Metabolism: 2, 2
- Glutathione metabolism: 2, 3
- Anaplerotic Reactions: 2, 2
- NAD Metabolism: 2, 2
- Nucleotides: 2, 2
- Cofactor biosynthesis: Vitamin B12: 2, 4
- Gluconeogenesis: 2, 2
- Peptidoglycan biosynthesis: 2, 3
- Purine synthesis: 2, 2
- Glycogen and sucrose metabolism: 2, 2
- Steroid biosynthesis: 2, 1
- Streptomycin biosynthesis: 1, 1
- Pentose and glucuronate interconversions: 1, 2
- actyl-coenzyme A synthesis: 1, 5
- THF recycling: 1, 2
- TRX recycling: 1, 3
- carbon fixation: 1, 8
- Alanine, aspartate and glutamate metabolism: 1, 3
- One carbon pool by folate: 1, 2
- serine racemization: 1, 1
- CTP synthesis: 1, 5
- Cysteine and methionine metabolism: 1, 4
- Glycolysis/Gluconeogensis/Butanoate metabolism: 1, 3
- Amino acid metabolism: Valine, Leucine and Isoleucine biosynthesis: 1, 3
- Tryptophan metabolism: 1, 1
- Urea cycle/amino group metabolism: 1, 1
- Biomass and maintenance functions: 1, 0
- beta-Alanine metabolism: 1, 1
- ROS Detoxification: 1, 1
- Cofactor and Prosthetic Group Biosynthesis, Porphyrin and Chlorophyll Metabolism: 1, 2
- Transport, extracellular: 1, 0
- Nucleotide Metabolism: 1, 1
- Lysine metabolism: 1, 1
- Folate biosynthesis: 1, 1
- Phylloquinone biosynthesis: 1, 1
- Cholesterol metabolism: 1, 1
- Heme synthesis: 1, 1
- Terpenoid Biosynthesis: 1, 1
- Glycerolipid metabolism: 1, 1
- Nucleotide interconversion: 1, 5
- Hydrogen production: 1, 5
- Transport, Outer Membrane: 1, 0
- Inositol phosphate metabolism: 1, 2
- Transport, periplasmatic: 1, 3
- TCA cycle: 1, 1
- PHB byosynthesis: 1, 2
- Respiration: 1, 1
- CoA Biosynthesis: 1, 1
- Phenylalanine metabolism: 1, 1
- Calvin cycle/Pentose phosphate pathway: 1, 1
- Tetrahydrobiopterin: 1, 1
- COA SYNTHESIS: 1, 1
- Amino Acid Metabolism: 1, 1
- Carbon fixation: 1, 2
- Methionine and cysteine metabolism: 1, 1
- Cofactor Metabolism: 1, 1
- Sterol Metabolism: 1, 1
- Butanoate metabolism: 1, 1
- Vitamin B12 metabolism: 1, 1
- Thiamin Biosynthesis: 1, 2
- Peptidoglycan Metabolism: 1, 1
- UREA CYCLE: 1, 7
- Transport, ABC system: 1, 5

Biomass reaction Carbon limiting biomass: 2.27742 Maltose [cytosol] + 33.8494 D-Glucose [cytosol] + 0.58559 Adenosine triphosphate [cytosol] + 0.61307 Uridine triphosphate [cytosol] + 45.3982 Sucrose [cytosol] + 14.7742 D-Fructose [cytosol] + 1.15818 Trehalose [cytosol] + 363.883 Cellulose, 2 repeat units [cytosol] + 1.30199 Succinate [mitochondrion] + 77.5839 Fumarate [mitochondrion] + 38.112 Malate [mitochondrion] + 0.31189 Shikimate [chloroplast] + 779.97 Malonyl-acyl-carrier-protein [chloroplast] + 14.6073 L-Ornithine [chloroplast] + 45.7267 L-Glutamine [cytosol] + 90.6841 L-Aspartate [cytosol] + 103.376 L-Glutamate [cytosol] + 61.8204 L-Asparagine [cytosol] + 132.782 L-Serine [cytosol] + 27.9121 L-Cysteine [cytosol] + 0.15305 4-Aminobutyrate [cytosol] + 125.429 L-Threonine [cytosol] + 245.77 Glycine [cytosol] + 30.3798 L-Methionine [cytosol] + 5.53164 Urea [mitochondrion] + 96.8832 L-Proline [cytosol] + 0.49638 Cytidine triphosphate [cytosol] + 0.40478 Guanosine triphosphate [cytosol] + 0.68091 2-Deoxyadenosine 5-triphosphate [cytosol] + 0.40366 2-Deoxycytidine 5-triphosphate [cytosol] + 0.37141 2-Deoxyguanosine 5-triphosphate [cytosol] + 0.69281 2-Deoxythymidine 5-triphosphate [cytosol] + 207.461 L-Alanine [cytosol] + 64.1977 L-Arginine [cytosol] + 92.8976 L-Lysine [cytosol] + 29.8197 L-Histidine [cytosol] + 80.5717 L-Isoleucine [cytosol] + 142.422 L-Leucine [cytosol] + 59.6508 L-Phenylalanine [cytosol] + 15.0859 L-Tryptophan [cytosol] + 42.3346 L-Tyrosine [cytosol] + 131.213 L-Valine [cytosol] + 454.693 Glycogen [chloroplast] => 2673.89 H+ [chloroplast] + 779.97 Acyl-carrier protein [chloroplast]

Biomass reaction Nitrogen limiting biomass: 5.37965 Maltose [cytosol] + 23.5392 D-Glucose [cytosol] + 0.62086 Adenosine triphosphate [cytosol] + 0.65 Uridine triphosphate [cytosol] + 87.0151 Sucrose [cytosol] + 10.6691 D-Fructose [cytosol] + 2.82436 Trehalose [cytosol] + 363.883 Cellulose, 2 repeat units [cytosol] + 1.62992 Succinate [mitochondrion] + 11.5874 Fumarate [mitochondrion] + 10.8986 Malate [mitochondrion] + 0.19059 Shikimate [chloroplast] + 826.957 Malonyl-acyl-carrier-protein [chloroplast] + 9.64682 L-Ornithine [chloroplast] + 84.1204 L-Glutamine [cytosol] + 154.489 L-Aspartate [cytosol] + 176.895 L-Glutamate [cytosol] + 110.85 L-Asparagine [cytosol] + 224.023 L-Serine [cytosol] + 47.3624 L-Cysteine [cytosol] + 0.58323 4-Aminobutyrate [cytosol] + 204.616 L-Threonine [cytosol] + 415.158 Glycine [cytosol] + 51.8182 L-Methionine [cytosol] + 10.3653 Urea [mitochondrion] + 164.003 L-Proline [cytosol] + 0.52628 Cytidine triphosphate [cytosol] + 0.42916 Guanosine triphosphate [cytosol] + 0.72193 2-Deoxyadenosine 5-triphosphate [cytosol] + 0.42798 2-Deoxycytidine 5-triphosphate [cytosol] + 0.39378 2-Deoxyguanosine 5-triphosphate [cytosol] + 0.73455 2-Deoxythymidine 5-triphosphate [cytosol] + 351.016 L-Alanine [cytosol] + 142.535 L-Arginine [cytosol] + 159.107 L-Lysine [cytosol] + 50.5994 L-Histidine [cytosol] + 136.842 L-Isoleucine [cytosol] + 241.743 L-Leucine [cytosol] + 101.656 L-Phenylalanine [cytosol] + 26.6481 L-Tryptophan [cytosol] + 71.7365 L-Tyrosine [cytosol] + 222.618 L-Valine [cytosol] + 671.085 Glycogen [chloroplast] => 5581.92 H+ [chloroplast] + 826.957 Acyl-carrier protein [chloroplast]